# Cardiolipin Biosynthesis CL(i-14:0/i-17:0/i-17:0/21:0) (PW549969)

Organism: Mus musculus
Category: Metabolic
Propagated by homology from PW477347

## Summary
Cardiolipin (CL) is an important component of the inner mitochondrial membrane where it constitutes about 20% of the total lipid composition. It is essential for the optimal function of numerous enzymes that are involved in mitochondrial energy metabolism (Wikipedia). Cardiolipin biosynthesis occurs mainly in the mitochondria, but there also exists an alternative synthesis route for CDP-diacylglycerol that takes place in the endoplasmic reticulum. This second route may supplement this pathway. All membrane-localized enzymes are coloured dark green in the image. First, dihydroxyacetone phosphate (or glycerone phosphate) from glycolysis is used by the cytosolic enzyme glycerol-3-phosphate dehydrogenase [NAD(+)] to synthesize sn-glycerol 3-phosphate. Second, the mitochondrial outer membrane enzyme glycerol-3-phosphate acyltransferase esterifies an acyl-group to the sn-1 position of sn-glycerol 3-phosphate to form 1-acyl-sn-glycerol 3-phosphate (lysophosphatidic acid or LPA). Third, the enzyme 1-acyl-sn-glycerol-3-phosphate acyltransferase converts LPA into phosphatidic acid (PA or 1,2-diacyl-sn-glycerol 3-phosphate) by esterifying an acyl-group to the sn-2 position of the glycerol backbone. PA is then transferred to the inner mitochondrial membrane to continue cardiolipin synthesis. Fourth, magnesium-dependent phosphatidate cytidylyltransferase catalyzes the conversion of PA into CDP-diacylglycerol. Fifth, CDP-diacylglycerol--glycerol-3-phosphate 3-phosphatidyltransferase synthesizes phosphatidylglycerophosphate (PGP). Sixth, phosphatidylglycerophosphatase and protein-tyrosine phosphatase dephosphorylates PGP to form phosphatidylglycerol (PG). Last, cardiolipin synthase catalyzes the synthesis of cardiolipin by transferring a phosphatidyl group from a second CDP-diacylglycerol to PG. It requires a divalent metal cation cofactor.

## Reactions among these elements
1. Dihydroxyacetone phosphate + NADH => Glycerol 3-phosphate + NAD; catalysed by Glycerol-3-phosphate dehydrogenase [NAD(+)], cytoplasmic (Gpd1)
2. Isotetradecanoyl-CoA + Glycerol 3-phosphate => Coenzyme A + LysoPA(i-14:0/0:0); catalysed by Glycerol-3-phosphate acyltransferase
3. LysoPA(i-14:0/0:0) + Isoheptadecanoyl-CoA => PA(i-14:0/i-17:0) + Coenzyme A; catalysed by 1-Acyl-sn-glycerol-3-phosphate acyltransferase epsilon
4. Cytidine triphosphate + PA(i-14:0/i-17:0) => Pyrophosphate + CDP-DG(i-14:0/i-17:0); catalysed by Phosphatidate cytidylyltransferase 2
5. CDP-DG(i-14:0/i-17:0) + Glycerol 3-phosphate => PGP(i-14:0/i-17:0) + Cytidine monophosphate; catalysed by CDP-diacylglycerol--glycerol-3-phosphate 3-phosphatidyltransferase, mitochondrial

## Proteins
Glycerol-3-phosphate dehydrogenase [NAD(+)], cytoplasmic (Gpd1, P13707); Glycerol-3-phosphate dehydrogenase [NAD(+)], cytoplasmic (Gpd1, Q5DTS5); 1-Acyl-sn-glycerol-3-phosphate acyltransferase epsilon (Agpat5, Q9D1E8); 1-acyl-sn-glycerol-3-phosphate acyltransferase epsilon (Agpat5, Q8CGN6); Phosphatidate cytidylyltransferase 2 (Cds2, Q99L43); Phosphatidate cytidylyltransferase 2 (Cds2, Q6NSU1); CDP-diacylglycerol--glycerol-3-phosphate 3-phosphatidyltransferase, mitochondrial (Pgs1, Q8BHF7); CDP-diacylglycerol--glycerol-3-phosphate 3-phosphatidyltransferase, mitochondrial (Pgs1, Q8R4R7); Phosphatidylglycerophosphatase and protein-tyrosine phosphatase 1 (Ptpmt1, Q66GT5); Phosphatidylglycerophosphatase and protein-tyrosine phosphatase 1 (Ptpmt1, Q9D622); Glycerol-3-phosphate acyltransferase; Cardiolipin synthase

## Genes in the diagram
Gpam, Crls1

## Metabolites
CDP-DG(i-14:0/i-17:0); Coenzyme A; Cytidine monophosphate; Cytidine triphosphate; Dihydroxyacetone phosphate; Glycerol 3-phosphate; Hydrogen Ion; Isoheptadecanoyl-CoA; Isotetradecanoyl-CoA; LysoPA(i-14:0/0:0); NAD; NADH; PA(i-14:0/i-17:0); PG(16:0/16:0); PGP(i-14:0/i-17:0); Phosphate; Pyrophosphate; Water